allantoin degradation to ureidoglycolate II (ammonia producing) in an organism or community that the file does not name
Subsystem of SRR22360833_bin.13 (ParkinsonLab/Chicken_microbiome), a genome-scale metabolic model of an organism or community that the file does not name. It holds 3 reactions and 1 gene.

1. Allantoin amidohydrolase (rxn01748_c0), EC 3.5.2.5
   H2O + Allantoin -> Allantoate  (cytosol)
   Genes: k141_19759_8486_9862

2. Allantoin amidohydrolase (rxn15333_c0), EC 3.5.2.5
   H2O + (R)-Allantoin -> Allantoate  (cytosol)
   Genes: k141_19759_8486_9862

3. (S)(+)-Allantoin amidohydrolase (rxn15334_c0), EC 3.5.2.5
   H2O + (S)-(+)-allantoin -> Allantoate  (cytosol)
   Genes: k141_19759_8486_9862